S-Adenosyl-L-Methionine Biosynthesis (SMP0437951)

Organism: Fusobacterium necrophorum D12
Category: Metabolite Pathway / Metabolic
Propagated by homology from SMP0000857

Summary
S-adenosyl-L-methionine biosynthesis(SAM) is synthesized in the cytosol of the cell from L-methionine and ATP. This reaction is catalyzed by methionine adenosyltransferase. L methione is taken up from the environment through a complex reaction coupled transport and then proceeds too synthesize the s adenosylmethionine through a adenosylmethionine synthase. S-adenosylmethionine then interacts with a hydrogen ion through an adenosylmethionine decarboxylase resulting in a carbon dioxide and a S-adenosyl 3-methioninamine. This compound interacts with a putrescine through a spermidine synthase resulting in a spermidine, a hydrogen ion and a S-methyl-5'-thioadenosine. The latter compound is degraded by interacting with a water molecule through a 5' methylthioadenosine nucleosidase resulting in an adenine and a S-methylthioribose which is then release into the environment